Glycerolipid metabolism in Lactiplantibacillus plantarum
Subsystem of Lactobacillus plantarum strain Lp90 (Tjmoutinho/Lactobacillus), a genome-scale metabolic model of Lactiplantibacillus plantarum. It holds 4 reactions and 9 genes.
The model file names no subsystems; reactions are grouped by the subsystem or pathway that their identifiers have in BiGG, VMH, KEGG or MetaCyc, so a group may be only a fragment of its pathway.

- ATP + Glycerol <-> ADP + H+ + Glycerol-3-phosphate in the cytosol. ATP:glycerol 3-phosphotransferase (EC 2.7.1.30), encoded by 1590_._142_._peg_._353 or 1590_._142_._peg_._692.
- NAD + Glycerol <-> NADH + H+ + D-Glyceraldehyde in the cytosol. Glycerol:NAD+ oxidoreductase (EC 1.1.1.-, 1.1.1.1, 1.1.1.21), encoded by 1590_._142_._peg_._1499 or 1590_._142_._peg_._2592 or 1590_._142_._peg_._2738 or 1590_._142_._peg_._308 or 1590_._142_._peg_._3229.
- H2O + NAD + D-Glyceraldehyde -> NADH + 2 H+ + Glycerate in the cytosol. D-Glyceraldehyde:NAD+ oxidoreductase (EC 1.2.1.3), encoded by 1590_._142_._peg_._11.
- NAD + 1,3-Propanediol <-> NADH + H+ + 3-Hydroxypropanal in the cytosol. propane-1,3-diol:NAD+ 1-oxidoreductase (EC 1.1.1.202), encoded by 1590_._142_._peg_._2737 or 1590_._142_._peg_._2737.